EMBL GEMs Anaerococcus tetradius ATCC 35098: Cofactor and Prosthetic Group Biosynthesis
Organism: Anaerococcus tetradius ATCC 35098
71 reactions and 51 genes.
The model file names no subsystems; reactions are grouped by the subsystem or pathway that their identifiers have in BiGG, VMH, KEGG or MetaCyc, so a group may be only a fragment of its pathway.

reaction | equation | compartment | EC | gene rule | PMID
AMPMS2: 4-amino-2-methyl-5-phosphomethylpyrimidine synthetase | 5-amino-1-(5-phospho-D-ribosyl)imidazole + H2O + NAD+ → 4-Amino-2-methyl-5-phosphomethylpyrimidine + 2 Formate + 3 H+ + NADH | cytosol | - | WP_004835783.1 | -
PMPK: Phosphomethylpyrimidine kinase | 4-Amino-2-methyl-5-phosphomethylpyrimidine + ATP → 2-Methyl-4-amino-5-hydroxymethylpyrimidine diphosphate + ADP | cytosol | 2.7.4.7 | WP_004836985.1 | -
2MAHMP: 2-Methyl-4-amino-5-hydroxymethylpyrimidine diphosphatase | 2-Methyl-4-amino-5-hydroxymethylpyrimidine diphosphate + H2O → 4-Amino-2-methyl-5-phosphomethylpyrimidine + H+ + Phosphate | cytosol | - | WP_004836984.1 | -
TMPPP: Thiamine-phosphate diphosphorylase | 2-Methyl-4-amino-5-hydroxymethylpyrimidine diphosphate + 4-Methyl-5-(2-phosphoethyl)-thiazole + H+ → Diphosphate + Thiamin monophosphate | cytosol | 2.5.1.3 | WP_004836667.1 | -
TMPK: Thiamine-phosphate kinase | ATP + Thiamin monophosphate → ADP + Thiamine diphosphate | cytosol | 2.7.4.16 | - | -
THMDP: Acidphosphatase | 2 H2O + Thiamine diphosphate → H+ + 2 Phosphate + Thiamin | cytosol | 3.1.3.2 | - | -
ASP1DC: Aspartate 1-decarboxylase | L-Aspartate + H+ → Beta-Alanine + CO2 | cytosol | 4.1.1.15 | - | -
PANTS: Pantothenate synthase | Beta-Alanine + ATP + (R)-Pantoate → AMP + H+ + (R)-Pantothenate + Diphosphate | cytosol | 6.3.2.1 | - | -
PNTK: Pantothenate kinase | ATP + (R)-Pantothenate → D-4'-Phosphopantothenate + ADP + H+ | cytosol | 2.7.1.33 | WP_004836439.1 or WP_004837358.1 | -
PPNCL2: Phosphopantothenate-cysteine ligase | D-4'-Phosphopantothenate + CTP + L-Cysteine → N-((R)-4-Phosphopantothenoyl)-L-cysteine + CMP + H+ + Diphosphate | cytosol | 6.3.2.5 | WP_004835961.1 | -
PPCDC: Phosphopantothenoylcysteine decarboxylase | N-((R)-4-Phosphopantothenoyl)-L-cysteine + H+ → CO2 + Pantetheine 4'-phosphate | cytosol | 4.1.1.36 | WP_004835961.1 | -
PTPATi: Pantetheine-phosphate adenylyltransferase | ATP + H+ + Pantetheine 4'-phosphate → Dephospho-CoA + Diphosphate | cytosol | 2.7.7.3 | WP_004835876.1 | -
DPCOAK: Dephospho-CoA kinase | ATP + Dephospho-CoA → ADP + CoA + H+ | cytosol | 2.7.1.24 | WP_004836485.1 | -
BTS3r: Biotin synthase | Dethiobiotin + 2 Sulfur ⇌ Biotin + Hydrogen sulfide | cytosol | 2.8.1.6 | WP_004837419.1 | -
DB4PS: 3,4-Dihydroxy-2-butanone-4-phosphate synthase | D-Ribulose 5-phosphate → 3,4-dihydroxy-2-butanone 4-phosphate + Formate + H+ | cytosol | 4.1.99.12 | WP_081445714.1 | -
RBFSa: Riboflavin synthase | 4-(1-D-Ribitylamino)-5-aminouracil + 3,4-dihydroxy-2-butanone 4-phosphate → 6,7-Dimethyl-8-(1-D-ribityl)lumazine + 2 H2O + Phosphate | cytosol | 2.5.1.78 | WP_004836280.1 | -
RBFSb: Riboflavin synthase | 2 6,7-Dimethyl-8-(1-D-ribityl)lumazine → 4-(1-D-Ribitylamino)-5-aminouracil + Riboflavin | cytosol | 2.5.1.9 | WP_004836280.1 or WP_004836283.1 | -
RBFK: Riboflavin kinase | ATP + Riboflavin → ADP + FMN + H+ | cytosol | 2.7.1.26 | WP_004837346.1 | -
FMNAT: FMN adenylyltransferase | ATP + FMN + H+ → FAD + Diphosphate | cytosol | 2.7.7.2 | WP_004837346.1 | -
FMNRx: FMN reductase | FMN + H+ + NADH → Reduced FMN + NAD+ | cytosol | 1.5.1.42 | WP_004835801.1 | -
DHBSH: 2,3-dihydroxybenzoylserine hydrolase | 2,3-dihydroxybenzoylserine + H2O → 2,3-Dihydroxybenzoate + L-Serine | cytosol | - | - | -
DHBS: 2,3-dihydroxybenzoate adenylate synthase | 2,3-Dihydroxybenzoate + ATP + H+ → (2,3-Dihydroxybenzoyl)adenylate + Diphosphate | cytosol | 2.7.7.58 | WP_004837824.1 | -
ENTCS_1: Enterochelin synthase | 3 (2,3-Dihydroxybenzoyl)adenylate + 3 L-seryl-AMP → 6 AMP + Enterochelin + 6 H+ | cytosol | - | - | -
SERASr: (L-seryl)adenylate synthase | ATP + H+ + L-Serine ⇌ Diphosphate + L-seryl-AMP | cytosol | - | - | -
DHFS: Dihydrofolate synthase | ATP + Dihydropteroate + L-Glutamate → ADP + 7,8-Dihydrofolate + H+ + Phosphate | cytosol | 6.3.2.17 | WP_040349182.1 | -
DHFR: Dihydrofolate reductase | 7,8-Dihydrofolate + H+ + NADPH ⇌ NADP+ + 5,6,7,8-Tetrahydrofolate | cytosol | 1.5.1.3 | WP_004836669.1 | -
DXPS: 1-deoxy-D-xylulose 5-phosphate synthase | Glyceraldehyde 3-phosphate + H+ + Pyruvate → CO2 + 1-deoxy-D-xylulose 5-phosphate | cytosol | 2.2.1.7 | - | -
DXPRIi: 1-deoxy-D-xylulose reductoisomerase | 1-deoxy-D-xylulose 5-phosphate + H+ + NADPH → 2-C-methyl-D-erythritol 4-phosphate + NADP+ | cytosol | 1.1.1.267 | - | -
MEPCT: 2-C-methyl-D-erythritol 4-phosphate cytidylyltransferase | 2-C-methyl-D-erythritol 4-phosphate + CTP + H+ → 4-(cytidine 5'-diphospho)-2-C-methyl-D-erythritol + Diphosphate | cytosol | 2.7.7.60 | WP_004837597.1 | -
CDPMEK: 4-(cytidine 5'-diphospho)-2-C-methyl-D-erythritol kinase | 4-(cytidine 5'-diphospho)-2-C-methyl-D-erythritol + ATP → 2-phospho-4-(cytidine 5'-diphospho)-2-C-methyl-D-erythritol + ADP + H+ | cytosol | 2.7.1.148 | WP_004837210.1 | -
MECDPS: 2-C-methyl-D-erythritol 2,4-cyclodiphosphate synthase | 2-phospho-4-(cytidine 5'-diphospho)-2-C-methyl-D-erythritol → 2-C-methyl-D-erythritol 2,4-cyclodiphosphate + CMP | cytosol | 4.6.1.12 | WP_004837598.1 | -
MECDPDH2: 2C-methyl-D-erythritol 2,4 cyclodiphosphate dehydratase | 2-C-methyl-D-erythritol 2,4-cyclodiphosphate + NADH → 1-hydroxy-2-methyl-2-(E)-butenyl 4-diphosphate + H2O + NAD+ | cytosol | - | WP_004837331.1 | -
DMPPS: 1-hydroxy-2-methyl-2-(E)-butenyl 4-diphosphate reductase (dmpp) | H+ + 1-hydroxy-2-methyl-2-(E)-butenyl 4-diphosphate + NADH → Dimethylallyl diphosphate + H2O + NAD+ | cytosol | 1.17.1.2 | WP_004835894.1 | -
DMATT: Dimethylallyltranstransferase | Dimethylallyl diphosphate + Isopentenyl diphosphate → Geranyl diphosphate + Diphosphate | cytosol | 2.5.1.1 | WP_004835884.1 or WP_004837194.1 | -
GRTT: Geranyltranstransferase | Geranyl diphosphate + Isopentenyl diphosphate → Farnesyl diphosphate + Diphosphate | cytosol | 2.5.1.10 | WP_004835884.1 or WP_004837194.1 | -
OCTDPS: Octaprenyl pyrophosphate synthase | Farnesyl diphosphate + 5 Isopentenyl diphosphate → All-trans-Octaprenyl diphosphate + 5 Diphosphate | cytosol | 2.5.1.90 | WP_004837194.1 | -
DHNAOT: 1,4-dihydroxy-2-naphthoate octaprenyltransferase | 1,4-Dihydroxy-2-naphthoate + All-trans-Octaprenyl diphosphate → 2-Demethylmenaquinone 8 + CO2 + H+ + Diphosphate | cytosol | - | WP_004837195.1 | -
AMMQT8_2: S-adenosylmethione:2-demethylmenaquinone methyltransferase | 2-Demethylmenaquinone 8 + S-Adenosyl-L-methionine → S-Adenosyl-L-homocysteine + H+ + Menaquinone 8 | cytosol | - | - | -
UDCPDPS: Undecaprenyl diphosphate synthase | Farnesyl diphosphate + 8 Isopentenyl diphosphate → 8 Diphosphate + Undecaprenyl diphosphate | cytosol | 2.5.1, 2.5.1.31, 2.5.1. | WP_004837328.1 | -
IPDDI: Isopentenyl-diphosphate D-isomerase | Isopentenyl diphosphate ⇌ Dimethylallyl diphosphate | cytosol | 5.3.3.2 | WP_004837039.1 or WP_004837612.1 | -
IPDPS: 1-hydroxy-2-methyl-2-(E)-butenyl 4-diphosphate reductase (ipdp) | H+ + 1-hydroxy-2-methyl-2-(E)-butenyl 4-diphosphate + NADH → H2O + Isopentenyl diphosphate + NAD+ | cytosol | 1.17.1.2 | WP_004835894.1 | -
THZPSN: Thiazole phosphate synthesis | ATP + L-Cysteine + 1-deoxy-D-xylulose 5-phosphate + L-Tyrosine → 4-Methyl-5-(2-phosphoethyl)-thiazole + L-Alanine + AMP + CO2 + H+ + H2O + Diphosphate + 4-Hydroxy-benzyl alcohol | cytosol | - | WP_004836663.1 or WP_004837421.1 or (WP_004835999.1 and WP_004836662.1) | -
GDPDPK: GDP diphosphokinase | ATP + GDP → AMP + H+ + Guanosine 3',5'-bis(diphosphate) | cytosol | 2.7.6.5 | WP_004836013.1 | -
PPGPPDP: Guanosine-3',5'-bis(diphosphate) 3'-diphosphatase | H2O + Guanosine 3',5'-bis(diphosphate) → GDP + Diphosphate | cytosol | 3.1.7.2 | - | -
GTPCI: GTP cyclohydrolase I | GTP + H2O → 2-Amino-4-hydroxy-6-(erythro-1,2,3-trihydroxypropyl)dihydropteridine triphosphate + Formate + H+ | cytosol | 3.5.4.16 | - | -
DNTPPA: Dihydroneopterin triphosphate pyrophosphatase | 2-Amino-4-hydroxy-6-(erythro-1,2,3-trihydroxypropyl)dihydropteridine triphosphate + H2O → Dihydroneopterin monophosphate + H+ + Diphosphate | cytosol | 3.6.1.67 | WP_004836854.1 | -
DNMPPA: Dihydroneopterin monophosphate dephosphorylase | Dihydroneopterin monophosphate + H2O → Dihydroneopterin + Phosphate | cytosol | 3.6.1.- | WP_004836447.1 or WP_004836854.1 or WP_040349562.1 | -
GTPCII2: GTP cyclohydrolase II (25drapp) | GTP + 3 H2O → 2,5-Diamino-6-(ribosylamino)-4-(3H)-pyrimidinone 5'-phosphate + Formate + 2 H+ + Diphosphate | cytosol | 3.5.4.25 | - | -
DHPPDA2: Diaminohydroxyphosphoribosylaminopryrimidine deaminase (25drapp) | 2,5-Diamino-6-(ribosylamino)-4-(3H)-pyrimidinone 5'-phosphate + H+ + H2O → 5-Amino-6-(5'-phosphoribosylamino)uracil + Ammonium | cytosol | 3.5.4.26 | WP_004836285.1 | -
APRAUR: 5-amino-6-(5-phosphoribosylamino)uracil reductase | 5-Amino-6-(5'-phosphoribosylamino)uracil + H+ + NADPH → 5-Amino-6-(5'-phosphoribitylamino)uracil + NADP+ | cytosol | 1.1.1.193 | WP_004836285.1 | -
PMDPHT: Pyrimidine phosphatase | 5-Amino-6-(5'-phosphoribitylamino)uracil + H2O → 4-(1-D-Ribitylamino)-5-aminouracil + Phosphate | cytosol | 3.1.3.- | - | -
GTPDPK: GTP diphosphokinase | ATP + GTP → AMP + Guanosine 3'-diphosphate 5'-triphosphate + H+ | cytosol | 2.7.6.5 | WP_004836013.1 | -
GTPDPDP: Guanosine-5'-triphosphate,3'-diphosphate diphosphatase | Guanosine 3'-diphosphate 5'-triphosphate + H2O → H+ + Phosphate + Guanosine 3',5'-bis(diphosphate) | cytosol | 3.6.1.40 | WP_004837212.1 | -
HETZK: Hydroxyethylthiazole kinase | 4-Methyl-5-(2-hydroxyethyl)-thiazole + ATP → 4-Methyl-5-(2-phosphoethyl)-thiazole + ADP + H+ | cytosol | 2.7.1.50 | WP_004835945.1 or WP_004836666.1 | -
HMPK1: Hydroxymethylpyrimidine kinase (ATP) | 4-Amino-5-hydroxymethyl-2-methylpyrimidine + ATP → 4-Amino-2-methyl-5-phosphomethylpyrimidine + ADP + H+ | cytosol | 2.7.1.49 | WP_004836985.1 | -
MOHMT: 3-methyl-2-oxobutanoate hydroxymethyltransferase | 3-Methyl-2-oxobutanoate + H2O + 5,10-Methylenetetrahydrofolate → 2-Dehydropantoate + 5,6,7,8-Tetrahydrofolate | cytosol | 2.1.2.11 | - | -
DPR: 2-dehydropantoate 2-reductase | 2-Dehydropantoate + H+ + NADPH → NADP+ + (R)-Pantoate | cytosol | 1.1.1.169 | WP_004836634.1 | -
NADDP: NAD diphosphatase | H2O + NAD+ → AMP + 2 H+ + NMN | cytosol | 3.6.1.9 | WP_004835940.1 | -
NMNAT: Nicotinamide-nucleotide adenylyltransferase | ATP + H+ + NMN → NAD+ + Diphosphate | cytosol | 2.7.7.18 | WP_004835993.1 | -
NADK: NAD kinase | ATP + NAD+ → ADP + H+ + NADP+ | cytosol | 2.7.1.23 | WP_040349220.1 | -
NADS1: NAD synthase (nh3) | ATP + Deamino-NAD+ + Ammonium → AMP + H+ + NAD+ + Diphosphate | cytosol | 6.3.1.5 | WP_004837228.1 | -
NPHS: Naphthoate synthase | O-Succinylbenzoyl-CoA → CoA + 1,4-Dihydroxy-2-naphthoate | cytosol | 4.1.3.36 | - | -
5DOAN: 5'-deoxyadenosine nuclosidase | 5'-Deoxyadenosine + H2O → 5'-deoxyribose + Adenine | cytosol | - | - | -
BTS5: Biotin synthase | [2Fe-2S] iron-sulfur cluster + S-Adenosyl-L-methionine + Dethiobiotin → [2Fe-1S] desulfurated iron-sulfur cluster + Biotin + 5'-Deoxyadenosine + H+ + L-Methionine | cytosol | - | - | -
I2FE2SR: ISC [2Fe-2S] regeneration | [2Fe-1S] desulfurated iron-sulfur cluster + IscS with bound sulfur + IscU scaffold protein → 4 H+ + IscS sulfur acceptor protein + IscU with bound [2Fe-2S] cluster | cytosol | - | WP_004836656.1 and WP_004837318.1 | -
ICYSDS: ISC Cysteine desulfuration | L-Cysteine + IscS sulfur acceptor protein → L-Alanine + IscS with bound sulfur | cytosol | - | WP_004837318.1 | -
I2FE2ST: ISC [2Fe-2S] Transfer | 4 H+ + IscU with bound [2Fe-2S] cluster → [2Fe-2S] iron-sulfur cluster + IscU scaffold protein | cytosol | - | WP_004836656.1 and WP_004837318.1 | -
PDXPP: Pyridoxine 5-phosphate phosphatase | H2O + Pyridoxine 5'-phosphate → Phosphate + Pyridoxine | cytosol | 3.1.3.74 | WP_004837375.1 or WP_004837394.1 | -
PYDXNK: Pyridoxine kinase | ATP + Pyridoxine → ADP + H+ + Pyridoxine 5'-phosphate | cytosol | 2.7.1.35 | - | -
PYDXK: Pyridoxal kinase | ATP + Pyridoxal → ADP + H+ + Pyridoxal 5'-phosphate | cytosol | 2.7.1.35 | - | -
PYDXPP: Pyridoxal 5-phosphate phosphatase | H2O + Pyridoxal 5'-phosphate → Phosphate + Pyridoxal | cytosol | 3.1.3.74 | WP_004836993.1 or WP_004837375.1 or WP_004837394.1 | -